One subsystem of AGORA2 Helicobacter pylori PeCan18, a genome-scale metabolic model of Helicobacter pylori PeCan18, version 2.01: 5 reactions and 8 genes.
Reactions are grouped by the subsystem they have in other AGORA2 strains.

reaction | equation | compartment | EC | gene rule | PMID
Arginase | L-arginine + H2O => Ornithine + Urea | cytoplasm | 3.5.3.1 | WP_000604428.1 or HPPC18_RS06865 | -
Glycine Amidinotransferase, Cytosolic | L-arginine + Glycine <=> guanidinoacetic acid + Ornithine | cytoplasm | 2.1.4.1 | HPPC18_RS07075 or WP_001155155.1 | -
Ornithine Decarboxylase | H+ + Ornithine => CO2 + Putrescine | cytoplasm | 4.1.1.17 | HPPC18_RS01455 or WP_000935899.1 | -
Spermidine Synthase | S-Adenosylmethioninamine + Putrescine => 5-Methylthioadenosine + H+ + Spermidine | cytoplasm | 2.5.1.16 | HPPC18_RS04030 or WP_000265151.1 | -
L-Glutamate 5-Semialdehyde Dehydratase (Spontaneous) | L-Glutamate 5-semialdehyde => 1-Pyrroline-5-carboxylate + H2O + H+ | cytoplasm | - | - | -

Genes: WP_000604428.1, HPPC18_RS06865, HPPC18_RS07075, WP_001155155.1, HPPC18_RS01455, WP_000935899.1, HPPC18_RS04030, WP_000265151.1

Subsystem: Urea cycle